One subsystem of Caccovivens_sp930990975_corn_gapFilled_adapted (ParkinsonLab/Chicken_microbiome), a genome-scale metabolic model of an organism or community that the file does not name: 4 reactions and 1 gene.
The model file names no subsystems; reactions are grouped by the subsystem or pathway that their identifiers have in BiGG, VMH, KEGG or MetaCyc, so a group may be only a fragment of its pathway.

reaction | equation | compartment | EC | gene rule | PMID
1,2-Ethanediol:NAD+ oxidoreductase | NAD + 1,2-Ethanediol <-> H+ + NADH + Glycolaldehyde | cytosol | 1.1.1.77 | k141_60_68542_67394 | -
Propane-1,2-diol:NAD+ oxidoreductase | NAD + 1,2-Propanediol <-> H+ + NADH + L-Lactaldehyde | cytosol | 1.1.1.77 | k141_60_68542_67394 | -
(S)-Propane-1,2-diol:NAD+ oxidoreductase | NAD + (2S)-propane-1,2-diol <-> H+ + NADH + L-Lactaldehyde | cytosol | 1.1.1.77 | k141_60_68542_67394 | -
(R)-Propane-1,2-diol:NAD+ oxidoreductase | NAD + (R)-1,2-Propanediol <-> H+ + NADH + D-Lactaldehyde | cytosol | 1.1.1.77 | k141_60_68542_67394 | -

Subsystem: FUCDEGRA-NP